AGORA2 Streptococcus pneumoniae GA44378, a genome-scale metabolic model of Streptococcus pneumoniae GA44378: subsystems with one or two reactions

Benzoate degradation
1. 4-oxalocrotonate tautomerase (2HMCOXT), EC 5.3.2.6
   2-Hydroxymuconate <=> 4-Oxalocrotonate  (cytosol)
   Genes: SPAR82_RS07905

Butanoate metabolism
1. acetolactate decarboxylase (ACLDC), EC 4.1.1.5
   (S)-2-Acetolactate + H+ => (R)-Acetoin + CO2  (cytosol)
   Genes: SPAR82_RS09935
2. acetoin dehydrogenase complex (ACTNDH), EC 2.3.1.190
   (R)-Acetoin + CoA + NAD+ <=> Acetaldehyde + Acetyl-CoA + H+ + NADH  (cytosol)
   Genes: SPAR82_RS08520 and SPAR82_RS08510 and SPAR82_RS08525 and SPAR82_RS08515

Fatty acid oxidation
1. Acetyl Coenzyme A Acp Transacylase (ACOATA), EC 2.3.1.38
   acyl carrier protein + Acetyl-CoA <=> Acetyl-ACP + CoA  (cytosol)
   Genes: SPAR82_RS05200 and SPAR82_RS05225
2. Malonyl Coenzyme A-Acp Transacylase (MCOATA), EC 2.3.1.85
   acyl carrier protein + Malonyl-CoA <=> CoA + Malonyl-[acyl-carrier protein]  (cytosol)
   Genes: SPAR82_RS05215

Ascorbate and aldarate metabolism
1. L-ascorbate 6-phosphate lactonase (ASCBPL), EC 3.1.1.-
   L-ascorbate-6-phosphate + H2O => 3-keto-L-gulonate-6-phosphate + H+  (cytosol)
   Genes: SPAR82_RS13290

Biotin metabolism
1. biotin-carboxyl-carrier-protein:carbon-dioxide ligase (ADP-forming) (BTNCLi)
   Holocarboxylase (biotin covalent bound to Lys residue of apoC) + ATP + Bicarbonate => ADP + Carboxybiotin-carboxyl-carrier protein + H+ + phosphate  (cytosol)
   Genes: unknown gene and SPAR82_RS05230 and SPAR82_RS12415 and SPAR82_RS05240

Citric acid cycle
1. fumarate reductase (FRD2), EC 1.3.99.1
   Fumarate + Menaquinol 8 => Menaquinone 8 + Succinate  (cytosol)
2. fumarate reductase (FRD3), EC 1.3.99.1
   2-Demethylmenaquinol 8 + Fumarate => 2-Demethylmenaquinone 8 + Succinate  (cytosol)

Nucleotide sugar metabolism
1. Glucose-1-Phosphate Thymidylyltransferase (G1PTT), EC 2.7.7.24
   dTTP + D-Glucose 1-phosphate + H+ => dTDP-glucose(2-) + Diphosphate  (cytosol)
   Genes: SPAR82_RS04940
2. DTDPglucose 4, 6-Dehydratase (TDPGDH), EC 4.2.1.46
   dTDP-glucose(2-) => dTDP-4-dehydro-6-deoxy-alpha-D-glucose(2-) + H2O  (cytosol)
   Genes: SPAR82_RS04950

Lipopolysaccharide biosynthesis
1. Glucosyltransferase IV, reversible (GLCTR4r), EC 2.4.1.-
   phosphate + Sucrose <=> D-Fructose + D-Glucose 1-phosphate  (cytosol)
   Genes: SPAR82_RS12380
2. dTDP-4-dehydrorhamnose reductase, reversible (TDPDRRr), EC 1.1.1.133
   dTDP-4-dehydro-6-deoxy-L-mannose(2-) + H+ + NADPH <=> dTDP-L-rhamnose + NADP+  (cytosol)
   Genes: SPAR82_RS04955

tRNA Charging
1. glutamyl-tRNA reductase (GLUTRR), EC 1.2.1.70
   L-Glutamyl-tRNA(Glu) + H+ + NADPH => L-Glutamate 1-semialdehyde + NADP+ + tRNA (Glu)  (cytosol)
2. Glutamyl-tRNA synthetase (GLUTRS), EC 6.1.1.17
   ATP + L-glutamate + tRNA (Glu) => AMP + L-Glutamyl-tRNA(Glu) + Diphosphate  (cytosol)
   Genes: SPAR82_RS13580

Miscellaneous
1. Carboxylic Acid Dissociation (H2CO3D), EC 4.2.1.1
   CO2 + H2O <=> H+ + Bicarbonate  (cytosol)
   Genes: SPAR82_RS03490

Biosynthesis of siderophore group nonribosomal peptides
1. isochorismatase (ICHORT), EC 3.3.2.1
   H2O + Isochorismate => 2,3-Dihydro-2,3-dihydroxybenzoate + Pyruvate  (cytosol)
   Genes: SPAR82_RS11595

Glyoxylate and dicarboxylate metabolism
1. Phosphoglycolate Phosphatase (PGLYCP), EC 3.1.3.18
   2-phosphonatoglycolate(3-) + H2O => glycolate + phosphate  (cytosol)
   Genes: SPAR82_RS03860

Oxidative phosphorylation
1. Inorganic Diphosphatase (PPA), EC 3.6.1.1
   H2O + Diphosphate => H+ + 2 phosphate  (cytosol)
   Genes: SPAR82_RS10595

Lipoate metabolism
1. RE1944 (RE1944C), EC 2.3.1.65
   ATP + Lipoate <=> lipoyl-AMP(1-) + Diphosphate  (cytosol)
   Genes: SPAR82_RS08505

ROS detoxification
1. Superoxide Dismutase (SPODM), EC 1.15.1.1
   2 H+ + 2 superoxide => Hydrogen peroxide + O2  (cytosol)
   Genes: SPAR82_RS06630
2. hydrogen peroxide reductase (thioredoxin) (THIORDXi), EC 1.11.1.7
   Hydrogen peroxide + Reduced thioredoxin => 2 H2O + Oxidized thioredoxin  (cytosol)
   Genes: SPAR82_RS11770

Others
1. Peptide-methionine thioredoxin-disulfide S-oxidoreductase (TRDOXOX)
   H2O + Peptide-L-methionine + Oxidized thioredoxin <=> Peptide-L-methionine (R)-S-oxide + Reduced thioredoxin  (cytosol)
   Genes: SPAR82_RS09775 or SPAR82_RS06170

Sulfur metabolism
1. Thioredoxin reductase (EC 1.8.1.9) (TRDRr)
   H+ + NADPH + Oxidized thioredoxin <=> NADP+ + Reduced thioredoxin  (cytosol)
   Genes: SPAR82_RS10240 or SPAR82_RS10755

Methane metabolism
1. D-Xylulose-5-phosphate:formaldehyde glycolaldehydetransferase (X5PGAT)
   formaldehyde + D-xylulose 5-phosphate(2-) <=> glycerone + Glyceraldehyde 3-phosphate  (cytosol)

Unassigned
1. ATP:(R)-Glycerate 3-Phosphotransferase Ec:2.7.1.31 (r0339)
   ATP + D-glycerate => 3-Phospho-D-glycerate + ADP + H+  (cytosol)
   Genes: SPAR82_RS11650 or SPAR82_RS05750 or SPAR82_RS08435